One subsystem of bsubtilis (hollowjellyfish0405/GEM-Analysis-gapseq-AlphaGEM-Zebrafish), a genome-scale metabolic model of an organism or community that the file does not name: 10 reactions and 15 genes.

reaction | equation | compartment | EC | gene rule | PMID
pyruvate:NAD+ 2-oxidoreductase (CoA-acetylating) | Pyruvate + NAD + CoA → CO2 + NADH + Acetyl-CoA | cytosol | 1.8.1.4, 1.6.4.3 | (sp_O31404_O31404 and (sp_O34591_O34591 or sp_P21882_P21882 or sp_P37941_P37941)) or sp_O31550_O31550 or sp_O34324_O34324 or sp_P16263_P16263 or sp_P21880_P21880 or sp_P21883_P21883 or sp_P37942_P37942 or sp_P54533_P54533 | -
glycine synthase | NAD + Glycine + Tetrahydrofolate → CO2 + NH3 + NADH + 5-10-Methylenetetrahydrofolate | cytosol | 1.8.1.4, 1.6.4.3 | (sp_P54376_P54376 and sp_P54377_P54377) or sp_O34324_O34324 or sp_P21880_P21880 or sp_P54378_P54378 or sp_P54533_P54533 | -
Dihydrolipoamide:NAD+ oxidoreductase | NAD + Dihydrolipoamide ⇌ H+ + NADH + Lipoamide | cytosol | 1.8.1.4, 1.6.4.3 | sp_O34324_O34324 or sp_P21880_P21880 or sp_P54533_P54533 | -
2-oxoadipate dehydrogenase complex | H+ + NAD + CoA + 2-Oxoadipate → CO2 + NADH + Glutaryl-CoA | cytosol | 1.2.4.2 | sp_P23129_P23129 or sp_O31550_O31550 or sp_O34324_O34324 or sp_P16263_P16263 or sp_P21880_P21880 or sp_P21883_P21883 or sp_P37942_P37942 or sp_P54533_P54533 | -
S-Aminomethyldihydrolipoylprotein:(6S)-tetrahydrofolate aminomethyltransferase (ammonia-forming) | H2O + 5-10-Methenyltetrahydrofolate ⇌ H+ + 5-Formyltetrahydrofolate | cytosol | 2.1.2.10 | sp_P54378_P54378 | -
2-Oxoglutarate dehydrogenase complex | NAD + 2-Oxoglutarate + CoA → CO2 + NADH + Succinyl-CoA | cytosol | 1.2.4.2 | sp_P23129_P23129 or sp_O31550_O31550 or sp_O34324_O34324 or sp_P16263_P16263 or sp_P21880_P21880 or sp_P21883_P21883 or sp_P37942_P37942 or sp_P54533_P54533 | -
enzyme N6-(dihydrolipoyl)lysine:NAD+ oxidoreductase | NAD + Dihydrolipoamide-E ⇌ H+ + NADH + Enzyme N6-(lipoyl)lysine | cytosol | 1.8.1.4, 1.6.4.3 | sp_O34324_O34324 or sp_P21880_P21880 or sp_P54533_P54533 | -
glycine:lipoylprotein oxidoreductase (decarboxylating and acceptor-aminomethylating) | H+ + Glycine + Lipoylprotein ⇌ CO2 + S-Aminomethyldihydrolipoylprotein | cytosol | 1.4.4.2 | sp_P54376_P54376 and sp_P54377_P54377 | -
S-aminomethyldihydrolipoylprotein:(6S)-tetrahydrofolate aminomethyltransferase (ammonia-forming) | Tetrahydrofolate + S-Aminomethyldihydrolipoylprotein → NH3 + 5-10-Methylenetetrahydrofolate + Dihydrolipolprotein | cytosol | 2.1.2.10 | sp_P54378_P54378 | -
dihydrolipoylprotein:NAD+ oxidoreductase | NAD + Dihydrolipolprotein ⇌ H+ + NADH + Lipoylprotein | cytosol | 1.8.1.4, 1.6.4.3 | sp_O34324_O34324 or sp_P21880_P21880 or sp_P54533_P54533 | -

Subsystem: glycine cleavage